L-aspartate degradation I in an organism or community that the file does not name
Subsystem of filtered-Reactions.tbl (DriesClose/Validation-PaRMMoSaHN), a genome-scale metabolic model of an organism or community that the file does not name. It holds 7 reactions and 1 gene.

1. L-Aspartate:2-oxoglutarate aminotransferase, EC 2.6.1.1
   2-Oxoglutarate + L-Aspartate <-> L-Glutamate + Oxaloacetate  (cytosol)
   Genes: BPNJPA_14310

2. L-Phenylalanine:2-oxoglutarate aminotransferase, EC 2.6.1.1, 2.6.1.57, 2.6.1.27
   2-Oxoglutarate + L-Phenylalanine <-> L-Glutamate + Phenylpyruvate  (cytosol)
   Genes: BPNJPA_14310

3. L-Tyrosine:2-oxoglutarate aminotransferase, EC 2.6.1.1
   2-Oxoglutarate + L-Tyrosine <-> L-Glutamate + p-hydroxyphenylpyruvate  (cytosol)
   Genes: BPNJPA_14310

4. L-Cysteine:2-oxoglutarate aminotransferase, EC 2.6.1.1
   2-Oxoglutarate + L-Cysteine <-> L-Glutamate + Mercaptopyruvate  (cytosol)
   Genes: BPNJPA_14310

5. L-Cysteate:2-oxoglutarate aminotransferase, EC 2.6.1.1
   2-Oxoglutarate + L-Cysteate <-> L-Glutamate + 3-Sulfopyruvate  (cytosol)
   Genes: BPNJPA_14310

6. 3-Sulfino-L-alanine:2-oxoglutarate aminotransferase, EC 2.6.1.1
   2-Oxoglutarate + 3-Sulfinoalanine <-> L-Glutamate + 3-Sulfinopyruvate  (cytosol)
   Genes: BPNJPA_14310

7. L-erythro-4-Hydroxyglutamate:2-oxoglutarate aminotransferase, EC 2.6.1.1
   2-Oxoglutarate + (2S,4R)-2-amino-4-hydroxypentanedioate <-> L-Glutamate + (2R)-2-hydroxy-4-oxopentanedioate  (cytosol)
   Genes: BPNJPA_14310